One subsystem of SRR9220113.asm1 (Gibbons-Lab/2021_microbiome_course_data), a genome-scale metabolic model of an organism or community that the file does not name: 3 reactions and 11 genes.
The model file names no subsystems; reactions are grouped by the subsystem or pathway that their identifiers have in BiGG, VMH, KEGG or MetaCyc, so a group may be only a fragment of its pathway.

1. HYDA1
   Hydrogen [extracellular space] + 2 H+ [cytosol] + Menaquinone 6 [cytosol] → 2 H+ [extracellular space] + Menaquinol 6 [cytosol]
   Genes: k141_287_151 and k141_287_153 and k141_287_154
   MetaNetX MNXR100758

2. NADPHQR
   H+ + Menaquinone 6 + NADPH → Menaquinol 6 + NADP+  (cytosol)
   Genes: k141_121_54
   MetaNetX MNXR101890

3. NDH 1
   3 H+ [cytosol] + Menaquinone 6 [cytosol] + NADPH [cytosol] → 2 H+ [extracellular space] + Menaquinol 6 [cytosol] + NADP+ [cytosol]
   Genes: k141_144_100 and k141_144_88 and k141_144_89 and k141_144_90 and k141_144_94 and k141_144_98 and k141_144_99
   MetaNetX MNXR101927

Genes: k141_287_151, k141_287_153, k141_287_154, k141_121_54, k141_144_100, k141_144_88, k141_144_89, k141_144_90, k141_144_94, k141_144_98, k141_144_99

Subsystem: Respiratory chain